Aminosugar metabolism in Lactobacillus brevis subsp. gravesensis ATCC 27305
Subsystem of AGORA 1.03 Lactobacillus brevis subsp. gravesensis ATCC 27305, a genome-scale metabolic model of Lactobacillus brevis subsp. gravesensis ATCC 27305. It holds 9 reactions and 9 genes.

1. N-Acetylglucosamine-6-Phosphate Deacetylase, EC 3.5.1.25
   N-acetyl-D-glucosamine 6-phosphate(2-) + H2O => acetate + D-Glucosamine 6-phosphate  (cytosol)
   Genes: 525310.3.peg.2620

2. Hexosaminidase, EC 3.2.1.52
   N,N-diacetylchitobiose + H2O <=> 2 N-acetyl-D-glucosamine  (cytosol)
   Genes: 525310.3.peg.1041

3. Glutamine-Fructose-6-Phosphate Transaminase, EC 2.6.1.16
   D-Fructose 6-phosphate + L-glutamine => D-Glucosamine 6-phosphate + L-glutamate(1-)  (cytosol)
   Genes: 525310.3.peg.2490

4. UDP-N-Acetylglucosamine Diphosphorylase, EC 2.7.7.23
   N-Acetyl-D-glucosamine 1-phosphate + H+ + UTP => Diphosphate + UDP-N-acetyl-alpha-D-glucosamine(2-)  (cytosol)
   Genes: 525310.3.peg.2688

5. UDP-N-acetylglucosamine 2-epimerase, EC 5.1.3.14
   UDP-N-acetyl-alpha-D-glucosamine(2-) <=> UDP-N-acetyl-D-mannosamine  (cytosol)
   Genes: 525310.3.peg.1878

6. beta-1,4-N-acetylmannosaminyltransferase
   UDP-N-acetyl-D-mannosamine + Undecaprenyl diphospho N-acetyl-glucosamine <=> N-Acetyl-beta-D-mannosaminyl-1,4-N-acetyl-D- glucosaminyldiphosphoundecaprenol + H+ + UDP  (cytosol)
   Genes: 525310.3.peg.2617

7. UDP-N-acetyl-D-glucosamine 2-epimerase (Hydrolysis), EC 3.2.1.183, 5.1.3.14, 5.1.3.7
   H2O + UDP-N-acetyl-alpha-D-glucosamine(2-) <=> N-acetyl-D-mannosamine + H+ + UDP  (cytosol)
   Genes: 525310.3.peg.1878

8. UDP-N-Acetylglucosamine 4-Epimerase, EC 5.1.3.2, 5.1.3.7
   UDP-N-acetyl-alpha-D-glucosamine(2-) <=> UDP-N-acetyl-D-galactosamine(2-)  (cytosol)
   Genes: 525310.3.peg.2573

9. UDP-N-acetylglucosamine 1-carboxyvinyltransferase (EC 2.5.1.7)
   Phosphoenolpyruvate + UDP-N-acetyl-alpha-D-glucosamine(2-) <=> phosphate + UDP-N-acetyl-3-O-(1-carboxyvinyl)-D-glucosamine  (cytosol)
   Genes: 525310.3.peg.2016 or 525310.3.peg.2697

Genes: 525310.3.peg.2620, 525310.3.peg.1041, 525310.3.peg.2490, 525310.3.peg.2617, 525310.3.peg.1878, 525310.3.peg.2573, 525310.3.peg.2016, 525310.3.peg.2697, 525310.3.peg.2688